# Metabolic pathways - Magnetovirga frankeli (part 2 of 3)
KEGG pathway mfra01100
Organism: Magnetovirga frankeli (Prokaryotes > Bacteria > other Gammaproteobacteria > Magnetovirga)
The steps and any description are KEGG's general ones. This genome's genes are matched to them by orthology.
Only part of this genome's gene assignments is listed here.

Lipoic acid biosynthesis, plants and bacteria, octanoyl-ACP => dihydrolipoyl-E2/H (module M00881, complete in this genome):
1) Octanoyl-[acp] <=> [Lipoyl-carrier protein E2]-N6-octanoyl-L-lysine. Octanoyl-[acp] + Lipoyl-carrier protein E2 <=> [Lipoyl-carrier protein E2]-N6-octanoyl-L-lysine + Acyl-carrier protein (R12427, EC 2.3.1.181). Catalysed by lipoyl(octanoyl) transferase: lipB (D5125_08730).
2) [Lipoyl-carrier protein E2]-N6-octanoyl-L-lysine <=> Enzyme N6-(dihydrolipoyl)lysine. [Lipoyl-carrier protein E2]-N6-octanoyl-L-lysine + [Fe-S] cluster scaffold protein carrying a [4Fe-4S]2+ cluster + 2 S-Adenosyl-L-methionine + 2 Reduced [2Fe-2S] ferredoxin + 8 H+ <=> Enzyme N6-(dihydrolipoyl)lysine + [Fe-S] cluster scaffold protein + 2 Hydrogen sulfide + 4 Fe2+ + 2 L-Methionine + 2 5'-Deoxyadenosine + 2 Oxidized [2Fe-2S] ferredoxin (R12423, EC 2.8.1.8). Catalysed by lipoyl synthase: lipA (D5125_08735).
3) From the substrate of step 1: Octanoyl-[acp] <=> [Glycine cleavage system H]-N6-octanoyl-L-lysine. Octanoyl-[acp] + Glycine cleavage system H <=> [Glycine cleavage system H]-N6-octanoyl-L-lysine + Acyl-carrier protein (R12428, EC 2.3.1.181). Catalysed by lipoyl(octanoyl) transferase: lipB.
4) [Glycine cleavage system H]-N6-octanoyl-L-lysine <=> Dihydrolipoylprotein. [Glycine cleavage system H]-N6-octanoyl-L-lysine + [Fe-S] cluster scaffold protein carrying a [4Fe-4S]2+ cluster + 2 S-Adenosyl-L-methionine + 2 Reduced [2Fe-2S] ferredoxin + 8 H+ <=> Dihydrolipoylprotein + [Fe-S] cluster scaffold protein + 2 Hydrogen sulfide + 4 Fe2+ + 2 L-Methionine + 2 5'-Deoxyadenosine + 2 Oxidized [2Fe-2S] ferredoxin (R12424, EC 2.8.1.8). Catalysed by lipoyl synthase: lipA.

Ornithine biosynthesis, glutamate => ornithine (module M00028, complete in this genome):
1) L-Glutamate <=> N-Acetyl-L-glutamate. Acetyl-CoA + L-Glutamate <=> CoA + N-Acetyl-L-glutamate (R00259, EC 2.3.1.1). Catalysed by amino-acid N-acetyltransferase: argA (D5125_10475).
2) N-Acetyl-L-glutamate <=> N-Acetyl-L-glutamate 5-phosphate. ATP + N-Acetyl-L-glutamate <=> ADP + N-Acetyl-L-glutamate 5-phosphate (R02649, EC 2.7.2.8). Catalysed by acetylglutamate kinase: argB (D5125_03235).
3) N-Acetyl-L-glutamate 5-phosphate <=> N-Acetyl-L-glutamate 5-semialdehyde. Reaction R03443.
4) N-Acetyl-L-glutamate 5-semialdehyde <=> N-Acetylornithine. Reaction R02283.
5) N-Acetylornithine <=> L-Ornithine. N-Acetylornithine + H2O <=> Acetate + L-Ornithine (R00669, EC 3.5.1.16). Catalysed by acetylornithine deacetylase: argE (D5125_10480).

CMP-KDO biosynthesis, ribulose-5P => CMP-KDO (module M00063, complete in this genome):
1) D-Ribulose 5-phosphate <=> D-Arabinose 5-phosphate. Reaction R01530.
2) D-Arabinose 5-phosphate <=> 3-Deoxy-D-manno-octulosonate 8-phosphate. 3-Deoxy-D-manno-octulosonate 8-phosphate + Orthophosphate <=> Phosphoenolpyruvate + D-Arabinose 5-phosphate + H2O (R03254, EC 2.5.1.55). Catalysed by 2-dehydro-3-deoxyphosphooctonate aldolase (KDO 8-P synthase): kdsA (D5125_16240).
3) 3-Deoxy-D-manno-octulosonate 8-phosphate <=> 3-Deoxy-D-manno-octulosonate. 3-Deoxy-D-manno-octulosonate 8-phosphate + H2O <=> 3-Deoxy-D-manno-octulosonate + Orthophosphate (R03350, EC 3.1.3.45). Catalysed by 3-deoxy-D-manno-octulosonate 8-phosphate phosphatase (KDO 8-P phosphatase): D5125_04745.
4) 3-Deoxy-D-manno-octulosonate <=> CMP-3-deoxy-D-manno-octulosonate. CTP + 3-Deoxy-D-manno-octulosonate <=> Diphosphate + CMP-3-deoxy-D-manno-octulosonate (R03351, EC 2.7.7.38). Catalysed by 3-deoxy-manno-octulosonate cytidylyltransferase (CMP-KDO synthetase): kdsB (D5125_13840).

Denitrification, nitrate => nitrogen (module M00529, complete in this genome):
1) Nitrate <=> Nitrite. Nitrite + Acceptor + H2O <=> Nitrate + Reduced acceptor (R00798, EC 1.7.99.-). Catalysed by nitrate reductase (cytochrome): napA (D5125_03060), napA (D5125_03320).
* Alternative to step 1: Nitrate <=> Nitrite. 2 Ferrocytochrome + Nitrate <=> 2 Ferricytochrome + Nitrite + H2O (R03071, EC 1.9.6.1). Catalysed by nitrate reductase (cytochrome): napA.
2) Nitrite <=> Nitric oxide. Reaction R00783 or R00785.
3) Nitric oxide <=> Nitrous oxide. Reaction R00294.
4) Nitrous oxide <=> Nitrogen. Nitrogen + 2 Ferricytochrome c + H2O <=> Nitrous oxide + 2 Ferrocytochrome c + 2 H+ (R02804, EC 1.7.2.4). Catalysed by nitrous-oxide reductase: nosZ (D5125_01765).

Phosphatidylethanolamine (PE) biosynthesis, PA => PS => PE (module M00093, complete in this genome):
1) Phosphatidate <=> CDP-diacylglycerol. CTP + Phosphatidate <=> Diphosphate + CDP-diacylglycerol (R01799, EC 2.7.7.41). Catalysed by phosphatidate cytidylyltransferase: D5125_06030.
2) CDP-diacylglycerol <=> Phosphatidylserine. CDP-diacylglycerol + L-Serine <=> CMP + Phosphatidylserine (R01800, EC 2.7.8.8). Catalysed by CDP-diacylglycerol---serine O-phosphatidyltransferase: pssA (D5125_06080).
3) Phosphatidylserine <=> Phosphatidylethanolamine. Phosphatidylserine <=> Phosphatidylethanolamine + CO2 (R02055, EC 4.1.1.65). Catalysed by phosphatidylserine decarboxylase: psd (D5125_10380).

dTDP-L-Rha biosynthesis, Glc-1P => dTDP-L-Rha (module M00793, complete in this genome):
1) D-Glucose 1-phosphate <=> dTDP-glucose. dTTP + D-Glucose 1-phosphate <=> Diphosphate + dTDP-glucose (R02328, EC 2.7.7.24). Catalysed by glucose-1-phosphate thymidylyltransferase: rfbA (D5125_15895).
2) dTDP-glucose <=> dTDP-4-oxo-6-deoxy-D-glucose. dTDP-glucose <=> dTDP-4-oxo-6-deoxy-D-glucose + H2O (R06513, EC 4.2.1.46). Catalysed by dTDP-glucose 4,6-dehydratase: rfbB (D5125_15885).
3) dTDP-4-oxo-6-deoxy-D-glucose <=> dTDP-4-dehydro-beta-L-rhamnose. Reaction R06514.
4) dTDP-4-dehydro-beta-L-rhamnose <=> dTDP-L-rhamnose. dTDP-L-rhamnose + NADP+ <=> dTDP-4-dehydro-beta-L-rhamnose + NADPH + H+ (R02777, EC 1.1.1.133). Catalysed by dTDP-4-dehydrorhamnose reductase: rfbD (D5125_15890).

Pentose phosphate pathway (Pentose phosphate cycle) (module M00004, partly present):
1) beta-D-Glucose 6-phosphate <=> D-Glucono-1,5-lactone 6-phosphate. Reaction R02736 (zwf), as in step 1 of module M00006. Alternatively: Reaction R10907 (zwf), as in step 1 of module M00006.
2) D-Glucono-1,5-lactone 6-phosphate <=> 6-Phospho-D-gluconate. Reaction R02035 (pgl), as in step 2 of module M00006.
3) 6-Phospho-D-gluconate <=> D-Ribulose 5-phosphate. Reaction R01528 (gnd), as in step 3 of module M00006. Alternatively: Reaction R10221 (gnd), as in step 3 of module M00006.
4) D-Ribulose 5-phosphate <=> D-Xylulose 5-phosphate (R01529, EC 5.1.3.1). Catalysed by ribulose-phosphate 3-epimerase: rpe (D5125_05685).
5) From the product of step 3: D-Ribulose 5-phosphate <=> D-Ribose 5-phosphate. D-Ribose 5-phosphate <=> D-Ribulose 5-phosphate (R01056, EC 5.3.1.6). Catalysed by ribose 5-phosphate isomerase A: rpiA (D5125_08370).
6) D-Ribose 5-phosphate + D-Xylulose 5-phosphate <=> Sedoheptulose 7-phosphate + D-Glyceraldehyde 3-phosphate. Sedoheptulose 7-phosphate + D-Glyceraldehyde 3-phosphate <=> D-Ribose 5-phosphate + D-Xylulose 5-phosphate (R01641, EC 2.2.1.1). Catalysed by transketolase: tkt (D5125_09470).
7) Sedoheptulose 7-phosphate + D-Glyceraldehyde 3-phosphate <=> D-Erythrose 4-phosphate + D-Fructose 6-phosphate. Reaction R08575.
8) D-Erythrose 4-phosphate + D-Xylulose 5-phosphate <=> D-Fructose 6-phosphate + D-Glyceraldehyde 3-phosphate. D-Fructose 6-phosphate + D-Glyceraldehyde 3-phosphate <=> D-Erythrose 4-phosphate + D-Xylulose 5-phosphate (R01067, EC 2.2.1.1). Catalysed by transketolase: tkt.
9) D-Fructose 6-phosphate <=> alpha-D-Glucose 6-phosphate. alpha-D-Glucose 6-phosphate <=> D-Fructose 6-phosphate (R13199, EC 5.3.1.9). Catalysed by glucose-6-phosphate isomerase: pgi (D5125_16805).
10) alpha-D-Glucose 6-phosphate <=> beta-D-Glucose 6-phosphate (R02739, EC 5.3.1.9). Catalysed by glucose-6-phosphate isomerase: pgi.

Citrate cycle (TCA cycle, Krebs cycle) (module M00009, partly present):
1) Acetyl-CoA + Oxaloacetate <=> Citrate. Reaction R00351 (prpC), as in step 1 of module M00010.
2) Citrate <=> Isocitrate. Reaction R01325 (acnB), as in step 2 of module M00010. Then: Reaction R01900 (acnB), as in step 2 of module M00010. Alternatively: Reaction R01324 (acnB), as in step 2 of module M00010.
3) Isocitrate <=> 2-Oxoglutarate. Reaction R01899 (icd), as in step 3 of module M00010. Then: Reaction R00268 (icd), as in step 3 of module M00010. Alternatively: Reaction R00267 (icd), as in step 3 of module M00010.
4) 2-Oxoglutarate + Enzyme N6-(lipoyl)lysine => [Dihydrolipoyllysine-residue succinyltransferase] S-succinyldihydrolipoyllysine. Reaction R00621 then R03316 or R01700.
5) [Dihydrolipoyllysine-residue succinyltransferase] S-succinyldihydrolipoyllysine => Succinyl-CoA + Enzyme N6-(dihydrolipoyl)lysine. Succinyl-CoA + Enzyme N6-(dihydrolipoyl)lysine <=> CoA + [Dihydrolipoyllysine-residue succinyltransferase] S-succinyldihydrolipoyllysine (R02570, EC 2.3.1.61). Catalysed by 2-oxoglutarate dehydrogenase E2 component (dihydrolipoamide succinyltransferase): odhB (D5125_16370).
6) Enzyme N6-(dihydrolipoyl)lysine <=> Enzyme N6-(lipoyl)lysine. Enzyme N6-(dihydrolipoyl)lysine + NAD+ <=> Enzyme N6-(lipoyl)lysine + NADH + H+ (R07618, EC 1.8.1.4). Catalysed by dihydrolipoyl dehydrogenase: D5125_00130.
7) Succinyl-CoA <=> Succinate. ATP + Succinate + CoA <=> ADP + Orthophosphate + Succinyl-CoA (R00405, EC 6.2.1.5). Catalysed by succinyl-CoA synthetase alpha subunit: sucD (D5125_06920); succinyl-CoA synthetase beta subunit: sucC (D5125_06925).
8) Succinate <=> Fumarate. Quinone + Succinate <=> Hydroquinone + Fumarate (R02164, EC 1.3.5.1). Catalysed by succinate dehydrogenase flavoprotein subunit: sdhA (D5125_06260); succinate dehydrogenase cytochrome b subunit: sdhC (D5125_06270); succinate dehydrogenase membrane anchor subunit: sdhD (D5125_06265).
9) Fumarate <=> (S)-Malate. Reaction R01082.
10) (S)-Malate <=> Oxaloacetate. Reaction R00342 or R00361.

C5 isoprenoid biosynthesis, non-mevalonate pathway (module M00096, partly present):
1) D-Glyceraldehyde 3-phosphate + Pyruvate <=> 1-Deoxy-D-xylulose 5-phosphate. Pyruvate + D-Glyceraldehyde 3-phosphate <=> 1-Deoxy-D-xylulose 5-phosphate + CO2 (R05636, EC 2.2.1.7). Catalysed by 1-deoxy-D-xylulose-5-phosphate synthase: dxs (D5125_08020).
2) 1-Deoxy-D-xylulose 5-phosphate <=> 2-C-Methyl-D-erythritol 4-phosphate. Reaction R05688.
3) 2-C-Methyl-D-erythritol 4-phosphate <=> 4-(Cytidine 5'-diphospho)-2-C-methyl-D-erythritol. Reaction R05633.
4) 4-(Cytidine 5'-diphospho)-2-C-methyl-D-erythritol <=> 2-Phospho-4-(cytidine 5'-diphospho)-2-C-methyl-D-erythritol. 4-(Cytidine 5'-diphospho)-2-C-methyl-D-erythritol + ATP <=> 2-Phospho-4-(cytidine 5'-diphospho)-2-C-methyl-D-erythritol + ADP (R05634, EC 2.7.1.148). Catalysed by 4-diphosphocytidyl-2-C-methyl-D-erythritol kinase: ispE (D5125_08555).
5) 2-Phospho-4-(cytidine 5'-diphospho)-2-C-methyl-D-erythritol <=> 2-C-Methyl-D-erythritol 2,4-cyclodiphosphate. 2-Phospho-4-(cytidine 5'-diphospho)-2-C-methyl-D-erythritol <=> 2-C-Methyl-D-erythritol 2,4-cyclodiphosphate + CMP (R05637, EC 4.6.1.12). Catalysed by 2-C-methyl-D-erythritol 2,4-cyclodiphosphate synthase: ispF (D5125_16220).
6) 2-C-Methyl-D-erythritol 2,4-cyclodiphosphate <=> 1-Hydroxy-2-methyl-2-butenyl 4-diphosphate. 2-C-Methyl-D-erythritol 2,4-cyclodiphosphate + 2 Reduced ferredoxin <=> 1-Hydroxy-2-methyl-2-butenyl 4-diphosphate + H2O + 2 Oxidized ferredoxin (R08689, EC 1.17.7.1). Catalysed by (E)-4-hydroxy-3-methylbut-2-enyl-diphosphate synthase: ispG (D5125_06725). Alternatively: 1-Hydroxy-2-methyl-2-butenyl 4-diphosphate + H2O + Oxidized flavodoxin <=> 2-C-Methyl-D-erythritol 2,4-cyclodiphosphate + Reduced flavodoxin (R10859, EC 1.17.7.3). Catalysed by (E)-4-hydroxy-3-methylbut-2-enyl-diphosphate synthase: ispG.
7) 1-Hydroxy-2-methyl-2-butenyl 4-diphosphate <=> Isopentenyl diphosphate. 1-Hydroxy-2-methyl-2-butenyl 4-diphosphate + 2 Reduced ferredoxin + 2 H+ <=> Isopentenyl diphosphate + 2 Oxidized ferredoxin + H2O (R05884, EC 1.17.7.4). Catalysed by 4-hydroxy-3-methylbut-2-en-1-yl diphosphate reductase: ispH (D5125_06380).
8) Isopentenyl diphosphate <=> Dimethylallyl diphosphate. Reaction R01123.

Methylcitrate cycle (module M00982, partly present):
1) Oxaloacetate + Propanoyl-CoA <=> 2-Methylcitrate. 2-Methylcitrate + CoA <=> Propanoyl-CoA + Oxaloacetate + H2O (R00931, EC 2.3.3.5). Catalysed by 2-methylcitrate synthase: prpC.
2) 2-Methylcitrate <=> 2-Methyl-trans-aconitate. 2-Methylcitrate <=> 2-Methyl-trans-aconitate + H2O (R11263, EC 4.2.1.117). Catalysed by 2-methylcitrate dehydratase (2-methyl-trans-aconitate forming): acnD (D5125_15660).
3) 2-Methyl-trans-aconitate <=> (Z)-But-2-ene-1,2,3-tricarboxylate (R11264, EC 5.3.3.-). Catalysed by 2-methylaconitate isomerase: prpF (D5125_15655).
4) (Z)-But-2-ene-1,2,3-tricarboxylate <=> (2S,3R)-3-Hydroxybutane-1,2,3-tricarboxylate. (2S,3R)-3-Hydroxybutane-1,2,3-tricarboxylate <=> (Z)-But-2-ene-1,2,3-tricarboxylate + H2O (R04425, EC 4.2.1.99). Catalysed by aconitate hydratase 2 / 2-methylisocitrate dehydratase: acnB.
5) (2S,3R)-3-Hydroxybutane-1,2,3-tricarboxylate <=> Succinate. (2S,3R)-3-Hydroxybutane-1,2,3-tricarboxylate <=> Pyruvate + Succinate (R00409, EC 4.1.3.30). Catalysed by methylisocitrate lyase: prpB (D5125_15605).
6) Succinate <=> Fumarate. Reaction R02164 (sdhA, sdhC, sdhD), as in step 8 of module M00009.
7) Fumarate <=> (S)-Malate. Reaction R01082.
8) (S)-Malate <=> Oxaloacetate. Reaction R00342 or R00361.

Siroheme biosynthesis, glutamyl-tRNA => siroheme (module M00846, partly present):
1) L-Glutamyl-tRNA(Glu) <=> (S)-4-Amino-5-oxopentanoate. Reaction R04109.
2) (S)-4-Amino-5-oxopentanoate <=> 5-Aminolevulinate. Reaction R02272.
3) 5-Aminolevulinate <=> Porphobilinogen. Reaction R00036 (hemB), as in step 4 of module M00121.
4) Porphobilinogen <=> Hydroxymethylbilane. Reaction R00084 (hemC), as in step 5 of module M00121.
5) Hydroxymethylbilane <=> Uroporphyrinogen III. Reaction R03165.
6) Uroporphyrinogen III <=> Precorrin 2. 2 S-Adenosyl-L-methionine + Uroporphyrinogen III <=> 2 S-Adenosyl-L-homocysteine + Precorrin 2 (R03194, EC 2.1.1.107). Catalysed by uroporphyrin-III C-methyltransferase / precorrin-2 dehydrogenase / sirohydrochlorin ferrochelatase: cobA (D5125_01820), cobA (D5125_13395); uroporphyrin-III C-methyltransferase: D5125_05740.
7) Precorrin 2 <=> Sirohydrochlorin. Precorrin 2 + NAD+ <=> Sirohydrochlorin + NADH + H+ (R03947, EC 1.3.1.76). Catalysed by uroporphyrin-III C-methyltransferase / precorrin-2 dehydrogenase / sirohydrochlorin ferrochelatase: cobA.
8) Sirohydrochlorin <=> Siroheme. Siroheme + 2 H+ <=> Fe2+ + Sirohydrochlorin (R02864, EC 4.99.1.4). Catalysed by uroporphyrin-III C-methyltransferase / precorrin-2 dehydrogenase / sirohydrochlorin ferrochelatase: cobA.

NAD biosynthesis, aspartate => quinolinate => NAD (module M00115, partly present):
1) L-Aspartate <=> Iminoaspartate. L-Aspartate + Oxygen <=> Iminoaspartate + Hydrogen peroxide (R00481, EC 1.4.3.16). Catalysed by L-aspartate oxidase: nadB (D5125_13895).
2) Iminoaspartate <=> Quinolinate. Quinolinate + 2 H2O + Orthophosphate <=> Iminoaspartate + Glycerone phosphate (R04292, EC 2.5.1.72). Catalysed by quinolinate synthase: nadA (D5125_05250).
3) Quinolinate <=> Nicotinate D-ribonucleotide. Nicotinate D-ribonucleotide + Diphosphate + CO2 <=> Quinolinate + 5-Phospho-alpha-D-ribose 1-diphosphate (R03348, EC 2.4.2.19). Catalysed by nicotinate-nucleotide pyrophosphorylase (carboxylating): nadC (D5125_01385).
4) Nicotinate D-ribonucleotide <=> Deamino-NAD+. ATP + Nicotinate D-ribonucleotide <=> Diphosphate + Deamino-NAD+ (R03005, EC 2.7.7.18). Catalysed by nicotinate-nucleotide adenylyltransferase: nadD (D5125_04495).
5) Deamino-NAD+ <=> NAD+. Reaction R00189 or R00257.

Pyridoxal phosphate biosynthesis, erythrose-4P => pyridoxal-P (module M00124, partly present):
1) D-Erythrose 4-phosphate <=> 4-Phospho-D-erythronate. Reaction R01825.
2) 4-Phospho-D-erythronate <=> 2-Oxo-3-hydroxy-4-phosphobutanoate. Reaction R04210.
3) 2-Oxo-3-hydroxy-4-phosphobutanoate <=> O-Phospho-4-hydroxy-L-threonine. O-Phospho-4-hydroxy-L-threonine + 2-Oxoglutarate <=> 2-Oxo-3-hydroxy-4-phosphobutanoate + L-Glutamate (R05085, EC 2.6.1.52). Catalysed by phosphoserine aminotransferase: serC (D5125_14245).
4) O-Phospho-4-hydroxy-L-threonine <=> 2-Amino-3-oxo-4-phosphonooxybutyrate. O-Phospho-4-hydroxy-L-threonine + NAD+ <=> 2-Amino-3-oxo-4-phosphonooxybutyrate + NADH + H+ (R05681, EC 1.1.1.262). Catalysed by 4-hydroxythreonine-4-phosphate dehydrogenase: pdxA (D5125_05315).
5) 2-Amino-3-oxo-4-phosphonooxybutyrate <=> 3-Amino-2-oxopropyl phosphate. 2-Amino-3-oxo-4-phosphonooxybutyrate <=> 3-Amino-2-oxopropyl phosphate + CO2 (R07406, EC 1.1.1.262). Catalysed by 4-hydroxythreonine-4-phosphate dehydrogenase: pdxA.
6) 3-Amino-2-oxopropyl phosphate <=> Pyridoxine phosphate. 3-Amino-2-oxopropyl phosphate + 1-Deoxy-D-xylulose 5-phosphate <=> Pyridoxine phosphate + Orthophosphate + 2 H2O (R05838, EC 2.6.99.2). Catalysed by pyridoxine 5-phosphate synthase: pdxJ (D5125_13955).
7) Pyridoxine phosphate <=> Pyridoxal phosphate. Reaction R00278.

Glycine cleavage system (module M00621, partly present):
1) Glycine + Lipoylprotein <=> [Protein]-S8-aminomethyldihydrolipoyllysine + CO2 (R03425, EC 1.4.4.2). Catalysed by glycine cleavage system P protein (glycine dehydrogenase) subunit 1: gcvPA (D5125_13165).
2) [Protein]-S8-aminomethyldihydrolipoyllysine + Tetrahydrofolate <=> Dihydrolipoylprotein + 5,10-Methylenetetrahydrofolate + Ammonia (R04125, EC 2.1.2.10). Catalysed by glycine cleavage system T protein (aminomethyltransferase): gcvT (D5125_13085).
3) Dihydrolipoylprotein <=> Lipoylprotein. Dihydrolipoylprotein + NAD+ <=> Lipoylprotein + NADH + H+ (R03815, EC 1.8.1.4). Catalysed by dihydrolipoyl dehydrogenase: D5125_00130.
4) From the substrate of step 2: Glycine + Tetrahydrofolate <=> Ammonia + 5,10-Methylenetetrahydrofolate. Glycine + Tetrahydrofolate + NAD+ <=> 5,10-Methylenetetrahydrofolate + Ammonia + CO2 + NADH + H+ (R01221, EC 1.4.1.27). Catalysed by glycine cleavage system P protein (glycine dehydrogenase) subunit 1: gcvPA; dihydrolipoyl dehydrogenase: D5125_00130; glycine cleavage system T protein (aminomethyltransferase): gcvT; glycine cleavage system H protein: gcvH (D5125_13080).

Ornithine-ammonia cycle (module M00978, partly present):
1) Ammonia <=> L-Glutamine. ATP + L-Glutamate + Ammonia <=> ADP + Orthophosphate + L-Glutamine (R00253, EC 6.3.1.2). Catalysed by glutamine synthetase: glnA (D5125_07360).
2) L-Glutamine <=> Carbamoyl phosphate. 2 ATP + L-Glutamine + HCO3- + H2O <=> 2 ADP + Orthophosphate + L-Glutamate + Carbamoyl phosphate (R00575, EC 6.3.5.5). Catalysed by carbamoyl-phosphate synthase large subunit: carB (D5125_01515); carbamoyl-phosphate synthase small subunit: carA (D5125_01520).
3) Carbamoyl phosphate <=> L-Citrulline. Carbamoyl phosphate + L-Ornithine <=> Orthophosphate + L-Citrulline (R01398, EC 2.1.3.3). Catalysed by ornithine carbamoyltransferase: argF (D5125_04210).
4) L-Citrulline <=> N-(L-Arginino)succinate. Reaction R01954.
5) N-(L-Arginino)succinate <=> L-Arginine. N-(L-Arginino)succinate <=> Fumarate + L-Arginine (R01086, EC 4.3.2.1). Catalysed by argininosuccinate lyase: argH (D5125_05765).
6) L-Arginine <=> CO2 + Ammonia. Reaction R13308.

Isoleucine biosynthesis, pyruvate => 2-oxobutanoate (module M00535, partly present):
1) Pyruvate <=> (R)-2-Methylmalate. Reaction R07399.
2) (R)-2-Methylmalate <=> 2-Methylmaleate. (R)-2-Methylmalate <=> 2-Methylmaleate + H2O (R03896, EC 4.2.1.35). Catalysed by 3-isopropylmalate/(R)-2-methylmalate dehydratase large subunit: leuC; 3-isopropylmalate/(R)-2-methylmalate dehydratase small subunit: leuD.
3) 2-Methylmaleate <=> D-erythro-3-Methylmalate. 2-Methylmaleate + H2O <=> D-erythro-3-Methylmalate (R03898, EC 4.2.1.35). Catalysed by 3-isopropylmalate/(R)-2-methylmalate dehydratase large subunit: leuC; 3-isopropylmalate/(R)-2-methylmalate dehydratase small subunit: leuD.
4) D-erythro-3-Methylmalate <=> 2-Oxobutanoate. 2-Oxobutanoate + CO2 + NADH + H+ <=> D-erythro-3-Methylmalate + NAD+ (R00994, EC 1.1.1.85). Catalysed by 3-isopropylmalate dehydrogenase: leuB.

Serine biosynthesis, glycerate-3P => serine (module M00020, partly present):
1) 3-Phospho-D-glycerate <=> 3-Phosphonooxypyruvate. 3-Phospho-D-glycerate + NAD+ <=> 3-Phosphonooxypyruvate + NADH + H+ (R01513, EC 1.1.1.95). Catalysed by D-3-phosphoglycerate dehydrogenase / 2-oxoglutarate reductase: D5125_14250.
2) 3-Phosphonooxypyruvate <=> O-Phospho-L-serine. O-Phospho-L-serine + 2-Oxoglutarate <=> 3-Phosphonooxypyruvate + L-Glutamate (R04173, EC 2.6.1.52). Catalysed by phosphoserine aminotransferase: serC.
3) O-Phospho-L-serine <=> L-Serine. Reaction R00582.

Guanine ribonucleotide biosynthesis, IMP => GDP,GTP (module M00050, partly present):
1) IMP <=> Xanthosine 5'-phosphate. IMP + NAD+ + H2O <=> Xanthosine 5'-phosphate + NADH + H+ (R01130, EC 1.1.1.205). Catalysed by IMP dehydrogenase: guaB (D5125_09750).
2) Xanthosine 5'-phosphate <=> GMP. Reaction R01230 or R01231.
3) GMP <=> GDP. ATP + GMP <=> ADP + GDP (R00332, EC 2.7.4.8). Catalysed by guanylate kinase: gmk (D5125_03285).
4) GDP <=> GTP. Reaction R00330.

Polyamine biosynthesis, arginine => agmatine => putrescine => spermidine (module M00133, partly present):
1) L-Arginine <=> Agmatine. L-Arginine <=> Agmatine + CO2 (R00566, EC 4.1.1.19). Catalysed by arginine decarboxylase: speA (D5125_07445).
2) Agmatine <=> Putrescine. Agmatine + H2O <=> Putrescine + Urea (R01157, EC 3.5.3.11). Catalysed by agmatinase: D5125_04225.
3) New starting compound: S-Adenosyl-L-methionine <=> S-Adenosylmethioninamine. Reaction R00178.
4) S-Adenosylmethioninamine + Putrescine <=> Spermidine. Reaction R01920.

CDP-Abe biosynthesis, Glc-1P => CDP-Abe (module M01030, partly present):
1) D-Glucose 1-phosphate <=> CDP-glucose. CTP + D-Glucose 1-phosphate <=> Diphosphate + CDP-glucose (R00956, EC 2.7.7.33). Catalysed by glucose-1-phosphate cytidylyltransferase: rfbF (D5125_03675).
2) CDP-glucose <=> CDP-4-dehydro-6-deoxy-D-glucose. CDP-glucose <=> CDP-4-dehydro-6-deoxy-D-glucose + H2O (R02426, EC 4.2.1.45). Catalysed by CDP-glucose 4,6-dehydratase: rfbG (D5125_03680).
3) CDP-4-dehydro-6-deoxy-D-glucose <=> CDP-4-dehydro-3,6-dideoxy-D-glucose. Reaction R03391 or R03392.
4) CDP-4-dehydro-3,6-dideoxy-D-glucose <=> CDP-abequose. Reaction R08711.

Further reactions:
* Acetyl-CoA <=> Malonyl-CoA. ATP + Acetyl-CoA + HCO3- <=> ADP + Orthophosphate + Malonyl-CoA (R00742, EC 6.4.1.2). Catalysed by acetyl-CoA carboxylase, biotin carboxylase subunit: accC (D5125_06435).
* Malonyl-CoA + Acyl-carrier protein <=> Malonyl-[acyl-carrier protein]. Malonyl-CoA + Acyl-carrier protein <=> CoA + Malonyl-[acyl-carrier protein] (R01626, EC 2.3.1.39). Catalysed by [acyl-carrier-protein] S-malonyltransferase: fabD (D5125_14590).
* Pyruvate <=> Phosphoenolpyruvate. ATP + Pyruvate + H2O <=> AMP + Phosphoenolpyruvate + Orthophosphate (R00199, EC 2.7.9.2). Catalysed by pyruvate, water dikinase: ppsA (D5125_12435).
* Pyruvate <=> Oxaloacetate. ATP + Pyruvate + HCO3- <=> ADP + Orthophosphate + Oxaloacetate (R00344, EC 6.4.1.1). Catalysed by pyruvate carboxylase subunit B: oadA (D5125_08435).
* 2-Oxoglutarate <=> L-Glutamate. L-Glutamate + NADP+ + H2O <=> 2-Oxoglutarate + Ammonia + NADPH + H+ (R00248, EC 1.4.1.4). Catalysed by glutamate dehydrogenase (NADP+): gdhA (D5125_07390).
* 3-Phospho-D-glyceroyl phosphate <=> D-Glyceraldehyde 3-phosphate. D-Glyceraldehyde 3-phosphate + Orthophosphate + NAD+ <=> 3-Phospho-D-glyceroyl phosphate + NADH + H+ (R01061, EC 1.2.1.12). Catalysed by glyceraldehyde 3-phosphate dehydrogenase (phosphorylating): gap (D5125_09480).
* 7,8-Dihydroneopterin <=> 6-(Hydroxymethyl)-7,8-dihydropterin. 7,8-Dihydroneopterin <=> Glycolaldehyde + 6-(Hydroxymethyl)-7,8-dihydropterin (R03504, EC 4.1.2.25). Catalysed by 7,8-dihydroneopterin aldolase/epimerase/oxygenase: folB (D5125_03070).
* 6-(Hydroxymethyl)-7,8-dihydropterin <=> 6-Hydroxymethyl-7,8-dihydropterin diphosphate. ATP + 6-(Hydroxymethyl)-7,8-dihydropterin <=> AMP + 6-Hydroxymethyl-7,8-dihydropterin diphosphate (R03503, EC 2.7.6.3). Catalysed by 2-amino-4-hydroxy-6-hydroxymethyldihydropteridine diphosphokinase: folK (D5125_03065), folK (D5125_07705).
* 6-(Hydroxymethyl)-7,8-dihydropterin <=> Dihydropteroate. 6-(Hydroxymethyl)-7,8-dihydropterin + 4-Aminobenzoate <=> Dihydropteroate + H2O (R03066, EC 2.5.1.15). Catalysed by dihydropteroate synthase: folP (D5125_01490).
* 6-Hydroxymethyl-7,8-dihydropterin diphosphate <=> Dihydropteroate. 6-Hydroxymethyl-7,8-dihydropterin diphosphate + 4-Aminobenzoate <=> Diphosphate + Dihydropteroate (R03067, EC 2.5.1.15). Catalysed by dihydropteroate synthase: folP.
* S-Methyl-5-thio-D-ribose 1-phosphate <=> S-Methyl-5-thio-D-ribulose 1-phosphate (R04420, EC 5.3.1.23). Catalysed by methylthioribose-1-phosphate isomerase: mtnA (D5125_14235).
* D-Fructose 6-phosphate <=> D-Fructose 1,6-bisphosphate. ATP + D-Fructose 6-phosphate <=> ADP + D-Fructose 1,6-bisphosphate (R00756, EC 2.7.1.11). Catalysed by ATP-dependent phosphofructokinase / diphosphate-dependent phosphofructokinase: D5125_06470.
* 2-Phospho-D-glycerate <=> Phosphoenolpyruvate. 2-Phospho-D-glycerate <=> Phosphoenolpyruvate + H2O (R00658, EC 4.2.1.11). Catalysed by enolase 1/2/3: eno (D5125_16235).
* Phosphoenolpyruvate <=> Pyruvate. ATP + Pyruvate <=> ADP + Phosphoenolpyruvate (R00200, EC 2.7.1.40). Catalysed by pyruvate kinase: pyk (D5125_08420), pyk (D5125_09490).
* UDP-N-acetyl-alpha-D-glucosamine <=> UDP-3-O-(3-hydroxytetradecanoyl)-N-acetylglucosamine. (3R)-3-Hydroxytetradecanoyl-[acyl-carrier protein] + UDP-N-acetyl-alpha-D-glucosamine <=> Acyl-carrier protein + UDP-3-O-(3-hydroxytetradecanoyl)-N-acetylglucosamine (R04567, EC 2.3.1.129). Catalysed by UDP-N-acetylglucosamine acyltransferase: lpxA (D5125_05990).
* UDP-3-O-(3-hydroxytetradecanoyl)-D-glucosamine <=> UDP-2,3-bis(3-hydroxytetradecanoyl)glucosamine. UDP-3-O-(3-hydroxytetradecanoyl)-D-glucosamine + (3R)-3-Hydroxytetradecanoyl-[acyl-carrier protein] <=> UDP-2,3-bis(3-hydroxytetradecanoyl)glucosamine + Acyl-carrier protein (R04550, EC 2.3.1.191). Catalysed by UDP-3-O-[3-hydroxymyristoyl] glucosamine N-acyltransferase: lpxD (D5125_06000).
* UDP-2,3-bis(3-hydroxytetradecanoyl)glucosamine + Lipid X <=> Lipid A disaccharide. UDP-2,3-bis(3-hydroxytetradecanoyl)glucosamine + Lipid X <=> UDP + Lipid A disaccharide (R04606, EC 2.4.1.182). Catalysed by lipid-A-disaccharide synthase: lpxB (D5125_05930).
* 2,3,2'3'-Tetrakis(3-hydroxytetradecanoyl)-D-glucosaminyl-1,6-beta-D-glucosamine 1,4'-bisphosphate <=> 3-Deoxy-D-manno-octulosonyl-lipid IV(A). 2,3,2'3'-Tetrakis(3-hydroxytetradecanoyl)-D-glucosaminyl-1,6-beta-D-glucosamine 1,4'-bisphosphate + CMP-3-deoxy-D-manno-octulosonate <=> 3-Deoxy-D-manno-octulosonyl-lipid IV(A) + CMP (R04658, EC 2.4.99.12). Catalysed by 3-deoxy-D-manno-octulosonic-acid transferase: waaA (D5125_07420).
* 3-Deoxy-D-manno-octulosonyl-lipid IV(A) <=> KDO2-lipid IVA. 3-Deoxy-D-manno-octulosonyl-lipid IV(A) + CMP-3-deoxy-D-manno-octulosonate <=> KDO2-lipid IVA + CMP (R05074, EC 2.4.99.13). Catalysed by 3-deoxy-D-manno-octulosonic-acid transferase: waaA.
* 2-Phosphoglycolate <=> Glycolate. 2-Phosphoglycolate + H2O <=> Glycolate + Orthophosphate (R01334, EC 3.1.3.18). Catalysed by phosphoglycolate phosphatase: D5125_00910.
* GTP <=> 2,5-Diamino-6-(5-phospho-D-ribosylamino)pyrimidin-4(3H)-one. GTP + 4 H2O <=> Formate + 2,5-Diamino-6-(5-phospho-D-ribosylamino)pyrimidin-4(3H)-one + 2 Orthophosphate (R00425, EC 3.5.4.25). Catalysed by 3,4-dihydroxy 2-butanone 4-phosphate synthase / GTP cyclohydrolase II: ribB (D5125_02110).
* 2,5-Diamino-6-(5-phospho-D-ribosylamino)pyrimidin-4(3H)-one <=> 5-Amino-6-(5'-phosphoribosylamino)uracil. 2,5-Diamino-6-(5-phospho-D-ribosylamino)pyrimidin-4(3H)-one + H2O <=> 5-Amino-6-(5'-phosphoribosylamino)uracil + Ammonia (R03459, EC 3.5.4.26). Catalysed by diaminohydroxyphosphoribosylaminopyrimidine deaminase / 5-amino-6-(5-phosphoribosylamino)uracil reductase: ribD (D5125_02125).
* 5-Amino-6-(5'-phosphoribosylamino)uracil <=> 5-Amino-6-(5'-phospho-D-ribitylamino)uracil. 5-Amino-6-(5'-phospho-D-ribitylamino)uracil + NADP+ <=> 5-Amino-6-(5'-phosphoribosylamino)uracil + NADPH + H+ (R03458, EC 1.1.1.193). Catalysed by diaminohydroxyphosphoribosylaminopyrimidine deaminase / 5-amino-6-(5-phosphoribosylamino)uracil reductase: ribD.
* D-Ribulose 5-phosphate <=> L-3,4-Dihydroxybutan-2-one 4-phosphate. D-Ribulose 5-phosphate <=> L-3,4-Dihydroxybutan-2-one 4-phosphate + Formate (R07281, EC 4.1.99.12). Catalysed by 3,4-dihydroxy 2-butanone 4-phosphate synthase / GTP cyclohydrolase II: ribB.
* 5-Amino-6-(1-D-ribitylamino)uracil + L-3,4-Dihydroxybutan-2-one 4-phosphate <=> 6,7-Dimethyl-8-(D-ribityl)lumazine. 5-Amino-6-(1-D-ribitylamino)uracil + L-3,4-Dihydroxybutan-2-one 4-phosphate <=> 6,7-Dimethyl-8-(D-ribityl)lumazine + 2 H2O + Orthophosphate (R04457, EC 2.5.1.78). Catalysed by 6,7-dimethyl-8-ribityllumazine synthase: ribE (D5125_02105).
* 1-Deoxy-D-xylulose 5-phosphate + Iminoglycine + Thiocarboxy-[sulfur-carrier protein] <=> 2-[(2R,5Z)-2-Carboxy-4-methylthiazol-5(2H)-ylidene]ethyl phosphate. 1-Deoxy-D-xylulose 5-phosphate + Iminoglycine + Thiocarboxy-[sulfur-carrier protein] <=> 2-[(2R,5Z)-2-Carboxy-4-methylthiazol-5(2H)-ylidene]ethyl phosphate + Sulfur-carrier protein + 2 H2O (R10247, EC 2.8.1.10). Catalysed by thiazole synthase: D5125_16435.
* Aminoimidazole ribotide <=> 4-Amino-2-methyl-5-(phosphooxymethyl)pyrimidine. Aminoimidazole ribotide + S-Adenosyl-L-methionine <=> 4-Amino-2-methyl-5-(phosphooxymethyl)pyrimidine + 5'-Deoxyadenosine + L-Methionine + Formate + CO (R03472, EC 4.1.99.17). Catalysed by phosphomethylpyrimidine synthase: thiC (D5125_07510).
* Thiamin monophosphate <=> Thiamin diphosphate. ATP + Thiamin monophosphate <=> ADP + Thiamin diphosphate (R00617, EC 2.7.4.16). Catalysed by thiamine-monophosphate kinase: thiL (D5125_02095).
* Demethylmenaquinol <=> Menaquinol. Demethylmenaquinol + S-Adenosyl-L-methionine <=> Menaquinol + S-Adenosyl-L-homocysteine (R09736, EC 2.1.1.163). Catalysed by demethylmenaquinone methyltransferase / 2-methoxy-6-polyprenyl-1,4-benzoquinol methylase: ubiE.
* L-Homocysteine <=> L-Methionine. 5-Methyltetrahydrofolate + L-Homocysteine <=> Tetrahydrofolate + L-Methionine (R00946, EC 2.1.1.13). Catalysed by 5-methyltetrahydrofolate--homocysteine methyltransferase: metH (D5125_06520).
* N-Acetyl-L-citrulline <=> L-Citrulline. N-Acetyl-L-citrulline + H2O <=> Acetate + L-Citrulline (R09107, EC 3.5.1.16). Catalysed by acetylornithine deacetylase: argE.
* Anthraniloyl-CoA <=> 2-Methylquinolin-4-ol. Anthraniloyl-CoA + 2 Malonyl-CoA <=> 2-Methylquinolin-4-ol + 3 CO2 + 3 CoA (R12049, EC 2.3.1.-). Catalysed by acyl carrier protein: acpP (D5125_14600).
* Indoleglycerol phosphate <=> Indole. Indoleglycerol phosphate <=> Indole + D-Glyceraldehyde 3-phosphate (R02340, EC 4.2.1.20). Catalysed by tryptophan synthase alpha chain: D5125_14145; tryptophan synthase beta chain: trpB (D5125_14140).
* 3-Methyl-2-oxobutanoic acid <=> 2-Dehydropantoate. 5,10-Methylenetetrahydrofolate + 3-Methyl-2-oxobutanoic acid + H2O <=> Tetrahydrofolate + 2-Dehydropantoate (R01226, EC 2.1.2.11). Catalysed by 3-methyl-2-oxobutanoate hydroxymethyltransferase: panB (D5125_07695).
* Pantetheine 4'-phosphate <=> Dephospho-CoA. ATP + Pantetheine 4'-phosphate <=> Diphosphate + Dephospho-CoA (R03035, EC 2.7.7.3). Catalysed by pantetheine-phosphate adenylyltransferase: coaD (D5125_09960).
* 6-Carboxy-5,6,7,8-tetrahydropterin <=> 7-Carboxy-7-carbaguanine. 6-Carboxy-5,6,7,8-tetrahydropterin <=> 7-Carboxy-7-carbaguanine + Ammonia (R10002, EC 4.3.99.3). Catalysed by 7-carboxy-7-deazaguanine synthase: queE (D5125_00835).
